One subsystem of EMBL GEMs Enterobacter hormaechei subsp steigerwaltii DSM 16691, a genome-scale metabolic model of Enterobacter hormaechei subsp steigerwaltii DSM 16691: 14 reactions and 30 genes.
The model file names no subsystems; reactions are grouped by the subsystem or pathway that their identifiers have in BiGG, VMH, KEGG or MetaCyc, so a group may be only a fragment of its pathway.

- Cys-Gly + H2O => L-Cysteine + Glycine in the cytosol. Alanyl aminopeptidase (cys-gly) (EC 3.4.13.18), encoded by WP_003860663.1 or pepA or WP_023303125.1 or WP_032671214.1 or WP_033487457.1.
- O-Acetyl-L-serine + Reduced thioredoxin + Thiosulfate <=> Acetate + L-Cysteine + H+ + Sulfite + Oxidized thioredoxin in the cytosol. Cysteine synthase  Thiosulfate (EC 2.5.1.47, 2.5.1.49, 4.2.99.8), no gene assigned.
- L-Cysteine + H2O => Hydrogen sulfide + Ammonium + Pyruvate in the cytosol. Cysteine Desulfhydrase (EC 4.4.1.8), encoded by WP_003862484.1.
- O-Acetyl-L-serine + Hydrogen sulfide => Acetate + L-Cysteine + H+ in the cytosol. Cysteine synthase (EC 2.5.1.65), encoded by cysK or WP_017383196.1 or WP_032671795.1.
- L-Cysteine => L-Alanine + Sulfur in the cytosol. Cysteine desulfurase, encoded by WP_003860663.1.
- 5 H+ + 3 Nicotinamide adenine dinucleotide phosphate - reduced + Sulfite => 3 H2O + Hydrogen sulfide + 3 Nicotinamide adenine dinucleotide phosphate in the cytosol. Sulfite reductase  NADPH2 (EC 1.8.1.2), encoded by WP_003862381.1 or (WP_015571717.1 and WP_032669310.1).
- D-Cysteine + H2O => Hydrogen sulfide + Ammonium + Pyruvate in the cytosol. D-cysteine desulfhydrase (EC 4.4.1.15), encoded by WP_015570235.1 or WP_045338572.1.
- ATP + GTP + H2O + Sulfate => Adenosine 5'-phosphosulfate + GDP + Phosphate + Diphosphate in the cytosol. Sulfate adenyltransferase (EC 2.7.7.4), encoded by WP_017693880.1 or (prfC and cysD) or (cysD and WP_015571714.1).
- Adenosine 5'-phosphosulfate + ATP => ADP + H+ + 3'-Phosphoadenylyl sulfate in the cytosol. Adenylyl-sulfate kinase (EC 2.7.1.25), encoded by WP_015571713.1 or WP_023302881.1.
- 3'-Phosphoadenylyl sulfate + Reduced thioredoxin => 2 H+ + Adenosine 3',5'-bisphosphate + Sulfite + Oxidized thioredoxin in the cytosol. Phosphoadenylyl-sulfate reductase (thioredoxin) (EC 1.8.4.8), encoded by WP_003858935.1 or trxA or WP_017382820.1 or (WP_003860733.1 and WP_017382820.1) or (trxA and WP_017382820.1).
- H2O + Adenosine 3',5'-bisphosphate => AMP + Phosphate in the cytosol. 3',5'-bisphosphate nucleotidase (EC 3.1.3.7), encoded by WP_015572488.1.
- Glutaredoxin (reduced) + 3'-Phosphoadenylyl sulfate => Glutaredoxin (oxidized) + 2 H+ + Adenosine 3',5'-bisphosphate + Sulfite in the cytosol. Phosphoadenylyl-sulfate reductase (glutaredoxin) (EC 1.8.4.8), encoded by WP_003832760.1 or I6L63_RS13820 or WP_017382820.1 or (WP_003832760.1 and WP_017382820.1) or (grxC and WP_017382820.1) or (I6L63_RS13820 and WP_017382820.1).
- Acetyl-CoA + L-Serine <=> O-Acetyl-L-serine + Coenzyme A in the cytosol. Serine O-acetyltransferase (EC 2.3.1.30), encoded by WP_022646641.1.
- O-Acetyl-L-serine + Thiosulfate => Acetate + S-Sulfo-L-cysteine in the cytosol. O-acetyl-L-serine sulfhydrylase (EC 2.5.1.47), encoded by WP_017693144.1 or WP_032671795.1.

Subsystem: Cysteine Metabolism